Amino sugar and nucleotide sugar metabolism in an organism or community that the file does not name
Subsystem of FNEB7-bin-1 (celawson87/reverseEcology), a genome-scale metabolic model of an organism or community that the file does not name. It holds 12 reactions and 12 genes.
The model file names no subsystems; reactions are grouped by the subsystem or pathway that their identifiers have in BiGG, VMH, KEGG or MetaCyc, so a group may be only a fragment of its pathway.

1. CDPglucose 4,6-hydro-lyase, EC 4.2.1.45
   CDP-glucose -> H2O + CDP-4-dehydro-6-deoxy-D-glucose  (cytosol)
   Genes: FNEB7-bin-1_CDS_1580

2. CDP-3,6-dideoxy-D-glucose 2-epimerase, EC 5.1.3.10
   CDPparatose <-> CDPtyvelose  (cytosol)
   Genes: FNEB7-bin-1_CDS_2787

3. N-Acetyl-D-glucosamine-6-phosphate amidohydrolase, EC 3.5.1.25
   H2O + N-Acetyl-D-glucosamine 6-phosphate <-> Acetate + D-Glucosamine phosphate  (cytosol)
   Genes: FNEB7-bin-1_CDS_1466

4. D glucosamine 6 phosphate aminohydrolase ketol isomerizing, EC 3.5.99.6
   H2O + D-Glucosamine phosphate -> NH3 + D-fructose-6-phosphate  (cytosol)
   Genes: FNEB7-bin-1_CDS_1468

5. UDP glucose 4 6 hydro lyase UDP 4 dehydro 6 deoxy D glucose forming, EC 4.2.1.76
   UDP-glucose <-> H2O + UDP-4-oxo-6-deoxy-D-glucose  (cytosol)
   Genes: FNEB7-bin-1_CDS_1736

6. UDP-N-acetylmuramate:NADP+ oxidoreductase, EC 1.1.1.158, 1.3.1.98
   NADP + UDP-MurNAc <-> NADPH + H+ + UDP-N-acetylglucosamine enolpyruvate  (cytosol)
   Genes: FNEB7-bin-1_CDS_2580

7. Phosphoenolpyruvate UDP N acetyl D glucosamine 1 carboxyvinyl transferase, EC 2.5.1.7
   UDP-N-acetylglucosamine + Phosphoenolpyruvate <-> Phosphate + UDP-N-acetylglucosamine enolpyruvate  (cytosol)
   Genes: FNEB7-bin-1_CDS_1609

8. Acetyl-CoA:D-glucosamine-1-phosphate N-acetyltransferase, EC 2.3.1.157
   Acetyl-CoA + D-Glucosamine1-phosphate -> CoA + H+ + N-Acetyl-D-glucosamine1-phosphate  (cytosol)
   Genes: (FNEB7-bin-1_CDS_2811 or FNEB7-bin-1_CDS_2782 or FNEB7-bin-1_CDS_2263) and (FNEB7-bin-1_CDS_2811 or FNEB7-bin-1_CDS_2782 or FNEB7-bin-1_CDS_2263)

9. UTP:N-acetyl-alpha-D-glucosamine-1-phosphate uridylyltransferase, EC 2.7.7.23
   UTP + N-Acetyl-D-glucosamine1-phosphate <-> PPi + UDP-N-acetylglucosamine  (cytosol)
   Genes: ((FNEB7-bin-1_CDS_2263 or FNEB7-bin-1_CDS_2782 or FNEB7-bin-1_CDS_2811) and (FNEB7-bin-1_CDS_2263 or FNEB7-bin-1_CDS_2782 or FNEB7-bin-1_CDS_2811)) or FNEB7-bin-1_CDS_2143

10. UDP-N-acetyl-D-glucosamine 2-epimerase, EC 3.2.1.183, 5.1.3.14
   H2O + UDP-N-acetylglucosamine -> UDP + N-Acetyl-D-mannosamine  (cytosol)
   Genes: FNEB7-bin-1_CDS_2787

11. UDP-N-acetyl-D-glucosamine 4-epimerase, EC 5.1.3.2, 5.1.3.7
   UDP-N-acetylglucosamine <-> UDP-N-acetyl-D-galactosamine  (cytosol)
   Genes: FNEB7-bin-1_CDS_2615

12. UDP-N-acetyl-D-glucosamine 2-epimerase, EC 5.1.3.14
   UDP-N-acetylglucosamine <-> UDP-N-acetyl-D-mannosamine  (cytosol)
   Genes: FNEB7-bin-1_CDS_2787

Genes: FNEB7-bin-1_CDS_1580, FNEB7-bin-1_CDS_2787, FNEB7-bin-1_CDS_2615, FNEB7-bin-1_CDS_1466, FNEB7-bin-1_CDS_1468, FNEB7-bin-1_CDS_1736, FNEB7-bin-1_CDS_2580, FNEB7-bin-1_CDS_1609, FNEB7-bin-1_CDS_2811, FNEB7-bin-1_CDS_2782, FNEB7-bin-1_CDS_2263, FNEB7-bin-1_CDS_2143